De Novo Triacylglycerol Biosynthesis TG(19:0/a-25:0/i-19:0) (SMP0033500, PW034402)

Organism: Homo sapiens
Category: Metabolic

Summary:
A triglyceride (TG, triacylglycerol, TAG, or triacylglyceride) is an ester derived from glycerol and three fatty acids. Triglycerides are the main constituents of body fat in humans and other animals, as well as vegetable fat. They are also present in the blood to enable the bidirectional transference of adipose fat and blood glucose from the liver, and are a major component of human skin oils. (Wikipedia) De novo biosynthesis of triglycerides is also known as the phosphatidic acid pathway, and it is mainly associated with the liver and adipose tissue. All membrane-localized enzymes are coloured dark green in the image. First, dihydroxyacetone phosphate (or glycerone phosphate) from glycolysis is used by the cytosolic enzyme glycerol-3-phosphate dehydrogenase [NAD(+)] to synthesize sn-glycerol 3-phosphate. Second, the mitochondrial outer membrane enzyme glycerol-3-phosphate acyltransferase esterifies an acyl-group to the sn-1 position of sn-glycerol 3-phosphate to form 1-acyl-sn-glycerol 3-phosphate (lysophosphatidic acid or LPA). The next three steps are localized to the endoplasmic reticulum membrane. The enzyme 1-acyl-sn-glycerol-3-phosphate acyltransferase converts LPA into phosphatidic acid (1,2-diacyl-sn-glycerol 3-phosphate) by esterifying an acyl-group to the sn-2 position of the glycerol backbone. Next, magnesium-dependent phosphatidate phosphatase catalyzes the conversion of phosphatidic acid into diacylglycerol. Last, the enzyme diacylglycerol O-acyltransferase synthesizes triacylglycerol from diacylglycerol and a fatty acyl-CoA.

Steps:
1. NADH + Dihydroxyacetone phosphate + Hydrogen Ion => NAD + Glycerol 3-phosphate; catalyst: Glycerol-3-phosphate dehydrogenase [NAD(+)], cytoplasmic (GPD1)
2. Nonadecanoyl-CoA + Glycerol 3-phosphate => Coenzyme A + LPA(19:0/0:0); catalyst: Glycerol-3-phosphate acyltransferase 1, mitochondrial (GPAM)
3. Anteisopentacosanoyl-CoA + LPA(19:0/0:0) => Coenzyme A + PA(19:0/a-25:0); catalyst: 1-acyl-sn-glycerol-3-phosphate acyltransferase alpha (AGPAT1)
4. Water + PA(19:0/a-25:0) => DG(19:0/a-25:0/0:0) + Phosphate; catalyst: Phosphatidate phosphatase LPIN1 (LPIN1)
5. DG(19:0/a-25:0/0:0) + Isononadecanoyl-CoA => Coenzyme A + TG(19:0/a-25:0/i-19:0); catalyst: Diacylglycerol O-acyltransferase 1 (DGAT1)

Linked pathways:
Glycolysis via Dihydroxyacetone phosphate

Proteins:
Glycerol-3-phosphate acyltransferase 1, mitochondrial (GPAM, Q9HCL2); Glycerol-3-phosphate dehydrogenase [NAD(+)], cytoplasmic (GPD1, P21695); 1-acyl-sn-glycerol-3-phosphate acyltransferase alpha (AGPAT1, Q99943); Diacylglycerol O-acyltransferase 1 (DGAT1, O75907); Phosphatidate phosphatase LPIN1 (LPIN1, Q14693)

Metabolites:
Anteisopentacosanoyl-CoA; Coenzyme A; DG(19:0/a-25:0/0:0); Dihydroxyacetone phosphate; Glycerol 3-phosphate; Hydrogen Ion; Isononadecanoyl-CoA; LPA(19:0/0:0); NAD; NADH; Nonadecanoyl-CoA; PA(19:0/a-25:0); Phosphate; TG(19:0/a-25:0/i-19:0); Water

References:
PMID 18238778, PMID 21873652, PMID 16214399, PMID 8944226, PMID 24549054, PMID 7772607, PMID 14702039, PMID 17974005